Carica_papaya_SEED_model (dengxiao01/model_contorl): 2-oxoisovalerate decarboxylation to isobutanoyl-CoA
Organism: Carica papaya
4 reactions and 5 genes.
The model file names no subsystems; reactions are grouped by the subsystem or pathway that their identifiers have in BiGG, VMH, KEGG or MetaCyc, so a group may be only a fragment of its pathway.

- CO2 + BCAA-dehydrogenase-2MP-DH-lipoyl -> H+ + 3-Methyl-2-oxobutanoate + BCAA-dehydrogenase-lipoyl in the stroma_0. 2-keto-isovalerate dehydrogenase (lipoamide) (EC 1.2.4.4), encoded by evm.model.supercontig_42.166 or evm.model.supercontig_26.70.
- CO2 + BCAA-dehydrogenase-2MP-DH-lipoyl -> H+ + 3-Methyl-2-oxobutanoate + BCAA-dehydrogenase-lipoyl in the mitochondria_0. 2-keto-isovalerate dehydrogenase (lipoamide) (EC 1.2.4.4), encoded by (evm.model.supercontig_42.166 or evm.model.supercontig_26.70) or evm.model.supercontig_119.29.
- NAD + BCAA-dehydrogenase-DH-lipoyl <-> NADH + H+ + BCAA-dehydrogenase-lipoyl in the mitochondria_0. RXN-7719 (EC 1.8.1.4), encoded by evm.model.supercontig_146.65.
- CoA + BCAA-dehydrogenase-2MP-DH-lipoyl -> Isobutyryl-CoA + BCAA-dehydrogenase-DH-lipoyl in the mitochondria_0. dihydrolipoyl transacylase m0 (EC 2.3.1.168), encoded by evm.model.supercontig_50.171.